One subsystem of SRR9274694.asm1 (Gibbons-Lab/2021_microbiome_course_data), a genome-scale metabolic model of an organism or community that the file does not name: 9 reactions and 16 genes.
The model file names no subsystems; reactions are grouped by the subsystem or pathway that their identifiers have in BiGG, VMH, KEGG or MetaCyc, so a group may be only a fragment of its pathway.

- L-Alanine <-> D-Alanine in the cytosol. Alanine racemase (EC 5.1.1.1), encoded by k141_1444_21 or k141_171_1 or k141_586_58.
- 2-Oxoglutarate + L-Alanine <-> L-Glutamate + Pyruvate in the cytosol. L-alanine transaminase (EC 2.6.1.2), encoded by k141_1426_1 or k141_211_137 or k141_2793_62.
- 2-Oxoglutarate + L-Aspartate <-> L-Glutamate + Oxaloacetate in the cytosol. Aspartate transaminase (EC 2.6.1.1), encoded by k141_1289_112 or k141_1426_1 or k141_1650_89 or k141_211_137 or k141_2793_62.
- L-Asparagine + H2O -> L-Aspartate + Ammonium in the periplasm. L-asparaginase (EC 3.5.1.1, 3.5.1.38, 3.5.5.4), encoded by k141_2511_9 or k141_2782_61.
- L-Asparagine + H2O -> L-Aspartate + Ammonium in the cytosol. L-asparaginase (EC 3.5.1.1, 3.5.1.38, 3.5.5.4), encoded by k141_1650_78 or k141_207_25 or k141_2511_9 or k141_2782_61.
- L-Aspartate + ATP + L-Glutamine + H2O -> AMP + L-Asparagine + L-Glutamate + H+ + Diphosphate in the cytosol. Asparagine synthase (glutamine-hydrolysing) (EC 6.3.5.4), encoded by k141_207_25 or k141_2782_87.
- L-Aspartate + ATP + Ammonium -> AMP + L-Asparagine + H+ + Diphosphate in the cytosol. Asparagine synthetase (EC 6.3.1.1, 6.3.5.4), encoded by k141_1916_124 or k141_2511_9 or k141_2782_87.
- L-Aspartate + H2O + O2 -> Hydrogen peroxide + Ammonium + Oxaloacetate in the cytosol. L-aspartate oxidase (EC 1.4.3.16, 1.4.3.2), encoded by k141_695_18.
- L-Aspartate -> Fumarate + Ammonium in the cytosol. L-aspartase (EC 4.3.1.1), encoded by k141_2511_11.

Subsystem: Alanine and Aspartate Metabolism